transport in an organism or community that the file does not name
Subsystem of Model Exported from COBRA Toolbox (emilpaulitz/PCM), a genome-scale metabolic model of an organism or community that the file does not name. It holds 82 reactions and 5 genes.

1. t_CLT
   gamma-L-Glutamyl-L-cysteine [chloroplast] -> gamma-L-Glutamyl-L-cysteine [cytosol]

2. glycolate transporter
   Glycolate [chloroplast] <-> Glycolate [cytosol] + photorespiration exchange constraint [chloroplast]

3. glycerate transporter
   Glycerate [chloroplast] <-> D-glycerate [cytosol] + photorespiration exchange constraint [chloroplast]

4. t_MEX
   Maltose [chloroplast] -> Maltose [cytosol]

5. t_PPT
   Orthophosphate [chloroplast] + Phosphoenolpyruvate [cytosol] <-> Orthophosphate [cytosol] + Phosphoenolpyruvate [chloroplast]

6. t_XPT_E4P
   Orthophosphate [chloroplast] + D-Erythrose 4-phosphate [cytosol] -> Orthophosphate [cytosol] + Erythrose 4-phosphate [chloroplast]

7. t_XPT_R5P
   Orthophosphate [chloroplast] + D-Ribulose 5-phosphate [cytosol] -> Orthophosphate [cytosol] + Ribulose 5-phosphate [chloroplast]

8. t_XPT_X5P
   Orthophosphate [chloroplast] + D-Xylulose 5-phosphate [cytosol] -> Orthophosphate [cytosol] + Xylulose 5-phosphate [chloroplast]

9. t_pGlcT
   Glucose [chloroplast] -> Glucose [cytosol]

10. AC diffusion
   Acetate [cytosol] <-> Acetate [chloroplast]

11. Brittle1 protein transporter
   Adenosine 5-monophosphate [chloroplast] -> Adenosine 5-monophosphate [cytosol]

12. NAD transporter
   Adenosine 5-monophosphate [chloroplast] + NAD+ [cytosol] <-> NAD+ [chloroplast] + Adenosine 5-monophosphate [cytosol]

13. Brittle1 protein transporter
   Adenosine 5-diphosphate [chloroplast] -> Adenosine 5-diphosphate [cytosol]

14. t_NTT
   Adenosine 5-triphosphate [cytosol] + Adenosine 5-diphosphate [chloroplast] <-> Adenosine 5-triphosphate [chloroplast] + Adenosine 5-diphosphate [cytosol]

15. Brittle1 protein transporter
   Adenosine 5-triphosphate [chloroplast] -> Adenosine 5-triphosphate [cytosol]

16. Import Pi
   3 Adenosine 5-triphosphate [cytosol] + 3 H2O, water [cytosol] -> 3 Adenosine 5-diphosphate [cytosol] + Orthophosphate [chloroplast] + 2 Orthophosphate [cytosol] + 3 H+, proton [chloroplast]

17. NAD transporter
   Adenosine 5-diphosphate [chloroplast] + NAD+ [cytosol] <-> NAD+ [chloroplast] + Adenosine 5-diphosphate [cytosol]

18. transport, PC
   H+, proton [cytosol] <-> H+, proton [chloroplast]

19. Tr_Pyr_H_hc
   H+, proton [cytosol] + Pyruvate [cytosol] <-> Pyruvate [chloroplast] + H+, proton [chloroplast]

20. Tr_Pyr_Mal_hc
   Pyruvate [chloroplast] + Malate [cytosol] <-> Malate [chloroplast] + Pyruvate [cytosol]

21. t_DiT1
   alpha-Ketoglutarate, 2-Oxoglutarate [cytosol] + Malate [chloroplast] -> alpha-Ketoglutarate, 2-Oxoglutarate [chloroplast] + Malate [cytosol]

22. t_DiT2
   Glutamate [chloroplast] + Malate [cytosol] -> Glutamate [cytosol] + Malate [chloroplast]

23. Glu importer
   Glutamate [cytosol] -> Glutamate [chloroplast]

24. t_DiT1b
   Oxaloacetate [cytosol] + Malate [chloroplast] -> Oxaloacetate [chloroplast] + Malate [cytosol]

25. Nucleotide transporter
   Adenosine 5-triphosphate [cytosol] + Adenosine 5-diphosphate [chloroplast] + Orthophosphate [chloroplast] -> Adenosine 5-triphosphate [chloroplast] + Adenosine 5-diphosphate [cytosol] + Orthophosphate [cytosol]

26. transport, CAs
   N-Carbamoyl-L-aspartate [chloroplast] <-> N-Carbamoyl-L-aspartate [cytosol]

27. transport, CMP
   Cytidine 5-monophosphate [chloroplast] <-> Cytidine 5-monophosphate [cytosol]

28. CO2 diffusion
   CO2, carbon dioxide [cytosol] <-> CO2, carbon dioxide [chloroplast]

29. transport, Coenzyme-A
   CoA [cytosol] <-> CoA [chloroplast]

30. transport, CTP
   Cytidine triphosphate [cytosol] <-> Cytidine triphosphate [chloroplast]

31. Fum exporter
   Fumarate [chloroplast] -> Fumarate [cytosol]

32. transport, GDP
   Guanosine diphosphate [cytosol] <-> Guanosine diphosphate [chloroplast]

33. G6P exporter
   Orthophosphate [chloroplast] + beta-D-glucose 6-phosphate [cytosol] -> Orthophosphate [cytosol] + beta-D-glucose 6-phosphate [chloroplast]

34. transport, GTP
   Guanosine triphosphate [cytosol] <-> Guanosine triphosphate [chloroplast]

35. H2O diffusion
   H2O, water [cytosol] <-> H2O, water [chloroplast]

36. H2S diffusion
   Hydrosulfide [cytosol] <-> Hydrosulfide [chloroplast]

37. H-Cys exporter
   Homocysteine [chloroplast] -> Homocysteine [cytosol]

38. transport, MOB
   3-Methyl-2-oxobutanoate [chloroplast] <-> 3-Methyl-2-oxobutanoate [cytosol]

39. transport, NAR
   Nicotinic acid ribonucleotide [chloroplast] <-> Nicotinic acid ribonucleotide [cytosol]

40. NAD transporter
   NAD+ [cytosol] <-> NAD+ [chloroplast]

41. NO2 transporter
   Nitrite [cytosol] -> Nitrite [chloroplast]

42. O2 diffusion
   O2, oxygen [cytosol] <-> O2, oxygen [chloroplast]

43. Phe exporter
   Phenylalanine [chloroplast] -> Phenylalanine [cytosol]

44. Polyol transporter 5
   D-Ribose [cytosol] -> D-Ribose [chloroplast]

45. PRPP exporter
   5-Phosphoribosyl 1-pyrophosphate [chloroplast] -> 5-Phosphoribosyl 1-pyrophosphate [cytosol]

46. Ser exporter
   Serine [chloroplast] -> Serine [cytosol]

47. SO4 diffusion
   Sulfate [cytosol] <-> Sulfate [chloroplast]

48. TP/Pi translocator
   Orthophosphate [cytosol] + Glyceraldehyde 3-phosphate [chloroplast] <-> Orthophosphate [chloroplast] + Glyceraldehyde 3-phosphate [cytosol]

49. TP/Pi translocator
   Orthophosphate [cytosol] + Dihydroxyacetone phosphate [chloroplast] <-> Orthophosphate [chloroplast] + Dihydroxyacetone phosphate [cytosol]

50. transport, Uracil
   H+, proton [cytosol] + Uracil [cytosol] -> H+, proton [chloroplast] + Uracil [chloroplast]

51. transport, dAD
   (R)-N6-dihydrolipoyl-L-lysyl-(protein) [cytosol] <-> (R)-N6-dihydrolipoyl-L-lysyl-(protein) [chloroplast]

52. transport, SA
   Shikimate [chloroplast] <-> Shikimate [cytosol]

53. Lys exporter
   Lysine [chloroplast] -> Lysine [cytosol]

54. ABC Acyl Transporter D family member 2, chloroplastic
   [FA0705] CoA 16:0 [Palmitoyl-CoA] [outerChloroplastEnvelopeMembrane] -> [FA0705] CoA 16:0 [Palmitoyl-CoA] [cytosol]

55. ABC Acyl Transporter D family member 2, chloroplastic
   [FA0705] CoA 18:0 [Stearoyl-CoA] [outerChloroplastEnvelopeMembrane] -> [FA0705] CoA 18:0 [Stearoyl-CoA] [cytosol]

56. ABC Acyl Transporter D family member 2, chloroplastic
   [FA0705] CoA 18:1(9Z) [Oleoyl-CoA] [outerChloroplastEnvelopeMembrane] -> [FA0705] CoA 18:1(9Z) [Oleoyl-CoA] [cytosol]

57. protein FATTY ACID EXPORT 1, chloroplastic
   [FA0101] FA 16:0 [chloroplast] -> [FA0101] FA 16:0 [outerChloroplastEnvelopeMembrane]

58. protein FATTY ACID EXPORT 1, chloroplastic
   [FA0101] FA 18:0 [chloroplast] -> [FA0101] FA 18:0 [outerChloroplastEnvelopeMembrane]

59. Protein FATTY ACID EXPORT 1, chloroplastic
   [FA0101] FA 18:1(9Z) [chloroplast] -> [FA0101] FA 18:1(9Z) [outerChloroplastEnvelopeMembrane]

60. transport, PC
   [GP0101] PC(16:0/18:2(9Z,12Z)) [cytosol] <-> [GP0101] PC(16:0/18:2(9Z,12Z)) [outerChloroplastEnvelopeMembrane]

61. transport, PC
   [GP0101] PC(18:1(9Z)_18:2(9Z,12Z)) [cytosol] <-> [GP0101] PC(18:1(9Z)_18:2(9Z,12Z)) [outerChloroplastEnvelopeMembrane]

62. transport, PC
   [GP0101] PC(18:2(9Z,12Z)/18:2(9Z,12Z)) [cytosol] <-> [GP0101] PC(18:2(9Z,12Z)/18:2(9Z,12Z)) [outerChloroplastEnvelopeMembrane]

63. transport, PA
   [GP1001] PA(16:0/18:2(9Z,12Z)), eukaryotic [outerChloroplastEnvelopeMembrane] -> [GP1001] PA(16:0/18:2(9Z,12Z)), eukaryotic [chloroplastMembrane]
   Genes: At1g19800 and At1g27695 and lcl_NC_016134.3_prot_XP_003578660.1_5241 and At3g06960 and At3g20320

64. transport, PA
   [GP1001] PA(18:1(9Z)_18:2(9Z,12Z)) [outerChloroplastEnvelopeMembrane] -> [GP1001] PA(18:1(9Z)_18:2(9Z,12Z)) [chloroplastMembrane]
   Genes: At1g19800 and At1g27695 and lcl_NC_016134.3_prot_XP_003578660.1_5241 and At3g06960 and At3g20320

65. transport, PA
   [GP1001] PA(18:2(9Z,12Z)/18:2(9Z,12Z)) [outerChloroplastEnvelopeMembrane] -> [GP1001] PA(18:2(9Z,12Z)/18:2(9Z,12Z)) [chloroplastMembrane]
   Genes: At1g19800 and At1g27695 and lcl_NC_016134.3_prot_XP_003578660.1_5241 and At3g06960 and At3g20320

66. fatty acid binding proteins
   [FA0705] CoA 18:2(9Z,12Z) [Linoleoyl-CoA] [chloroplastMembrane] -> [FA0705] CoA 18:2(9Z,12Z) [Linoleoyl-CoA] [cytosol]

67. fatty acid binding proteins
   [FA0705] CoA 18:3(9Z,12Z,15Z) [Linolenoyl-CoA] [chloroplastMembrane] -> [FA0705] CoA 18:3(9Z,12Z,15Z) [Linolenoyl-CoA] [cytosol]

68. transport, beta-GG
   3-beta-D-Galactosyl-sn-glycerol [chloroplast] <-> 3-beta-D-Galactosyl-sn-glycerol [cytosol]

69. transport, OPDA
   [FA0201] FA 18:4;O [(15Z)-12-Oxophyto-10,15-dienoate] [chloroplastMembrane] <-> [FA0201] FA 18:4;O [(15Z)-12-Oxophyto-10,15-dienoate] [cytosol]

70. transport, tRNA
   tRNA(Glu) [cytosol] <-> tRNA(Glu) [chloroplast]

71. adomet / adohcy exchange
   S-Adenosylmethionine [chloroplast] + Adenosylhomocysteine [cytosol] <-> Adenosylhomocysteine [chloroplast] + S-Adenosylmethionine [cytosol]
   Note: see doi.org/10.1104/pp.106.086975 , doi.org/10.3389/fpls.2021.643403

72. Ammonia transporter
   Ammonia [cytosol] -> Ammonia [chloroplast]

73. Xanthoxin transporter, precursor for ABA production
   Xanthoxin [chloroplast] -> Xanthoxin [cytosol]

74. p-ABA transporter, precursor for THF production
   4-Aminobenzoate; p-ABA [chloroplast] -> 4-Aminobenzoate; p-ABA [cytosol] + THF biosynthesis ex-/import constraint [chloroplast]

75. Tr_THF
   5,6,7,8-Tetrahydrofolate [cytosol] + THF biosynthesis ex-/import constraint [chloroplast] <-> 5,6,7,8-Tetrahydrofolate [chloroplast]

76. trans-zeatin riboside transporter, precursor for zeatin/cytokininin production
   trans-Zeatin riboside [chloroplast] -> trans-Zeatin riboside [cytosol]

77. riboflavin transporter
   Riboflavin [chloroplast] -> Riboflavin [cytosol]
   Note: Riboflavin produced in chloroplasts and metabolized in plastid, cytosol, mitochondrion according to Sandoval et al 2008 ( 10.1074/jbc.M803416200 )

78. 2-Oxoglutaramate transporter
   2-Oxoglutaramate [cytosol] -> 2-Oxoglutaramate [chloroplast]

79. 2-Oxosuccinamate transporter
   2-Oxosuccinamate [cytosol] -> 2-Oxosuccinamate [chloroplast]

80. t TPT DAP
   Orthophosphate [cytosol] + Dihydroxyacetone phosphate [chloroplast] + 3-Phosphoglycerate [cytosol] -> Orthophosphate [chloroplast] + Dihydroxyacetone phosphate [cytosol] + 3-Phosphoglycerate [chloroplast]

81. TP/Pi translocator
   Orthophosphate [cytosol] + 3-Phosphoglycerate [chloroplast] <-> Orthophosphate [chloroplast] + 3-Phosphoglycerate [cytosol]

82. t TPT G3P
   Orthophosphate [cytosol] + Glyceraldehyde 3-phosphate [chloroplast] + 3-Phosphoglycerate [cytosol] -> Orthophosphate [chloroplast] + Glyceraldehyde 3-phosphate [cytosol] + 3-Phosphoglycerate [chloroplast]

Genes: At1g19800, At1g27695, lcl_NC_016134.3_prot_XP_003578660.1_5241, At3g06960, At3g20320